One subsystem of Gut microbiome atlas model msp_0488, a genome-scale metabolic model of Acidaminococcus massiliensis (metagenomic species pangenome msp_0488): 6 reactions.
The model file names no subsystems; reactions are grouped by the subsystem or pathway that their identifiers have in BiGG, VMH, KEGG or MetaCyc, so a group may be only a fragment of its pathway.

1. 5alpha-pregnane-3,20-dione:NADP+ 5-oxidoreductase, EC 1.3.1.30
   NADPH + H+ + Progesterone => NADP + 5alpha-Pregnane-3,20-dione  (cytosol)

2. Cortolone:NAD+ oxidoreductase, EC 1.1.1.53
   NADH + H+ + Urocortisone => NAD + Cortolone  (cytosol)

3. Cortol:NAD+ oxidoreductase, EC 1.1.1.53
   NADH + H+ + Urocortisol => NAD + Cortol  (cytosol)

4. 3alpha,20alpha,21-Trihydroxy-5beta-pregnane-11-one:NAD+, EC 1.1.1.53
   NADH + H+ + 5beta-Pregnane-3alpha,21-diol-11,20-dione => NAD + 3alpha,20alpha,21-Trihydroxy-5beta-pregnane-11-one  (cytosol)

5. Pregnanediol:NAD+ oxidoreductase, EC 1.1.1.53
   NADH + H+ + 3alpha-Hydroxy-5beta-pregnane-20-one => NAD + Diol  (cytosol)

6. 5alpha-Dihydrodeoxycorticosterone:NADP+ 5-oxidoreductase, EC 1.3.1.30
   NADPH + H+ + DOC <=> NADP + Allopregnane-21-ol-3,20-dione  (cytosol)

Subsystem: Steroid hormone biosynthesis